SRR9274819.asm1 (Gibbons-Lab/2021_microbiome_course_data): Pyrimidine metabolism
Organism: an organism or community that the file does not name
5 reactions and 3 genes.
The model file names no subsystems; reactions are grouped by the subsystem or pathway that their identifiers have in BiGG, VMH, KEGG or MetaCyc, so a group may be only a fragment of its pathway.

1. DCMP deaminase, EC 3.5.4.12
   DCMP + H2O + H+ → DUMP + Ammonium  (cytosol)
   Rhea 22924, 22925; KEGG R01663; MetaNetX MNXR97185

2. DCTP deaminase, EC 3.5.4.13
   CTP + H2O + H+ → Ammonium + UTP  (cytosol)
   Genes: k141_3_22
   Rhea 30335, 30336; KEGG R00568; MetaNetX MNXR97202

3. RNTR4_2
   Reduced FMN + UTP → DUTP + FMN C17H19N4O9P + H2O  (cytosol)
   Genes: k141_50_26

4. Pyruvate kinase(5), EC 2.7.1.40
   H+ + IDP + Phosphoenolpyruvate → ITP + Pyruvate  (cytosol)
   Genes: k141_36_167
   KEGG R00724; MetaNetX MNXR103374

5. RNTR3_2
   CTP + Reduced FMN → DCTP + FMN C17H19N4O9P + H2O  (cytosol)
   Genes: k141_50_26